Arginine and proline metabolism in an organism or community that the file does not name
Subsystem of SRR9220747.asm1 (Gibbons-Lab/2021_microbiome_course_data), a genome-scale metabolic model of an organism or community that the file does not name. It holds 30 reactions and 21 genes.
The model file names no subsystems; reactions are grouped by the subsystem or pathway that their identifiers have in BiGG, VMH, KEGG or MetaCyc, so a group may be only a fragment of its pathway.

- 4-Aminobutanoate + 2-Oxoglutarate => L-Glutamate + Succinic semialdehyde in the cytosol. 4-aminobutyrate transaminase (EC 2.6.1.19), encoded by k141_23_436 or k141_33_519. Rhea 23352, 23353; KEGG R01648; MetaNetX MNXR95186.
- Acetyl-CoA + L-Glutamate => N-Acetyl-L-glutamate + Coenzyme A + H+ in the cytosol. N-acetylglutamate synthase (EC 2.3.1.1), encoded by k141_33_520 or k141_33_521. Rhea 24292, 24293; KEGG R00259; MetaNetX MNXR95259.
- N-Acetyl-L-glutamate + ATP => N-Acetyl-L-glutamyl 5-phosphate + ADP in the cytosol. Acetylglutamate kinase (EC 2.7.2.8), encoded by k141_33_520. Rhea 14629, 14630; KEGG R02649; MetaNetX MNXR95256.
- N-Acetyl-L-glutamate 5-semialdehyde + Nicotinamide adenine dinucleotide phosphate + Phosphate <=> N-Acetyl-L-glutamyl 5-phosphate + H+ + Nicotinamide adenine dinucleotide phosphate - reduced in the cytosol. N-acetyl-g-glutamyl-phosphate reductase (EC 1.2.1.38), encoded by k141_33_522. Rhea 21588, 21589; KEGG R03443; MetaNetX MNXR95530.
- N2-Acetyl-L-ornithine + 2-Oxoglutarate <=> N-Acetyl-L-glutamate 5-semialdehyde + L-Glutamate in the cytosol. Acetylornithine transaminase (EC 2.6.1.11), encoded by k141_23_436 or k141_33_519. Rhea 18049, 18050; KEGG R02283; MetaNetX MNXR95388.
- ATP + L-Glutamate => ADP + L-Glutamate 5-phosphate in the cytosol. Glutamate 5-kinase (EC 2.7.2.11), encoded by k141_23_304 or k141_33_484. Rhea 14877, 14878; KEGG R00239; MetaNetX MNXR100277.
- L-Glutamate 5-phosphate + H+ + Nicotinamide adenine dinucleotide phosphate - reduced => L-Glutamate 5-semialdehyde + Nicotinamide adenine dinucleotide phosphate + Phosphate in the cytosol. Glutamate-5-semialdehyde dehydrogenase (EC 1.2.1.41), encoded by k141_33_484. Rhea 19541, 19542; KEGG R03313; MetaNetX MNXR99896.
- L-Glutamate 5-semialdehyde => 1-Pyrroline-5-carboxylate + H2O + H+ in the cytosol. L-glutamate 5-semialdehyde dehydratase (spontaneous), spontaneous (no gene). Rhea 28234, 28235; KEGG R03314; MetaNetX MNXR99897.
- 1-Pyrroline-5-carboxylate + 2 H+ + Nicotinamide adenine dinucleotide phosphate - reduced => Nicotinamide adenine dinucleotide phosphate + L-Proline in the cytosol. Pyrroline-5-carboxylate reductase (EC 1.5.1.2), encoded by k141_33_154. Rhea 14109, 14110; KEGG R01251; MetaNetX MNXR102302.
- 1-Pyrroline-5-carboxylate + 2 H+ + Nicotinamide adenine dinucleotide - reduced => Nicotinamide adenine dinucleotide + L-Proline in the cytosol. Pyrroline-5-carboxylate reductase(nadh) (EC 1.5.1.2, 1.5.99.8), encoded by k141_33_154. Rhea 14105, 14106; KEGG R01248; MetaNetX MNXR102303.
- 2-Oxoglutarate + Ornithine <=> L-Glutamate 5-semialdehyde + L-Glutamate in the cytosol. Ornithine transaminase (EC 2.6.1.13), encoded by k141_23_436 or k141_33_519. Rhea 25160, 25161; KEGG R00667; MetaNetX MNXR102220.
- L-Glutamate 5-phosphate + H+ + Nicotinamide adenine dinucleotide - reduced => L-Glutamate 5-semialdehyde + Nicotinamide adenine dinucleotide + Phosphate in the cytosol. Glutamate 5 semialdehyde dehydrogenase (EC 1.2.1.41), encoded by k141_33_484. MetaNetX MNXR99898.
- H2O + Nicotinamide adenine dinucleotide + Succinic semialdehyde => 2 H+ + Nicotinamide adenine dinucleotide - reduced + Succinate in the cytosol. Succinate-semialdehyde dehydrogenase (NAD) (EC 1.2.1.16, 1.2.1.24), encoded by k141_23_379. Rhea 13217, 13218; KEGG R00713; MetaNetX MNXR104540.
- H2O + Nicotinamide adenine dinucleotide phosphate + Succinic semialdehyde => 2 H+ + Nicotinamide adenine dinucleotide phosphate - reduced + Succinate in the cytosol. Succinate-semialdehyde dehydrogenase (NADP) (EC 1.2.1.16, 1.2.1.79), encoded by k141_23_379. Rhea 13213, 13214; KEGG R00714; MetaNetX MNXR104541.
- N2-Acetyl-L-ornithine + H2O => Acetate + Ornithine in the cytosol. Acetylornithine deacetylase (EC 3.5.1.14, 3.5.1.16), encoded by k141_19_58 or k141_33_521. Rhea 15941, 15942; KEGG R00669; MetaNetX MNXR95377.
- Carbamoyl phosphate + Ornithine <=> L-Citrulline + H+ + Phosphate in the cytosol. Ornithine carbamoyltransferase (EC 2.1.3.3), encoded by k141_33_518. Rhea 19513, 19514; KEGG R01398; MetaNetX MNXR102137.
- L-Aspartate + ATP + L-Citrulline => AMP + N(omega)-(L-Arginino)succinate + H+ + Diphosphate in the cytosol. Argininosuccinate synthase (EC 6.3.4.5), encoded by k141_33_515 or k141_33_516. Rhea 10932, 10933; KEGG R01954; MetaNetX MNXR138060.
- N(omega)-(L-Arginino)succinate <=> L-Arginine + Fumarate in the cytosol. Argininosuccinate lyase (EC 4.3.2.1), encoded by k141_33_515 or k141_33_96. Rhea 24020, 24021; KEGG R01086; MetaNetX MNXR138059.
- L-Arginine + Pyruvate <=> 2-Oxoarginine + L-Alanine in the cytosol. L Arginine pyruvate transaminase (EC 2.6.1.84), encoded by k141_18_32. Rhea 13833, 13834; KEGG R08197; MetaNetX MNXR96038.
- S-Adenosyl-L-methionine + H+ => S-Adenosylmethioninamine + CO2 in the cytosol. Adenosylmethionine decarboxylase (EC 4.1.1.50), no gene assigned. Rhea 15981, 15982; KEGG R00178; MetaNetX MNXR95455.
- S-Adenosylmethioninamine + Putrescine => 5-Methylthioadenosine + H+ + Spermidine in the cytosol. Spermidine synthase (EC 2.5.1.16), no gene assigned. Rhea 12721, 12722; KEGG R01920; MetaNetX MNXR95860.
- 5-Methylthioadenosine + H2O => 5-Methylthio-D-ribose + Adenine in the cytosol. Methylthioadenosine nucleosidase (EC 3.2.2.16, 3.2.2.9), encoded by k141_23_333. Rhea 13617, 13618; KEGG R01401; MetaNetX MNXR101744.
- 5-Methylthio-D-ribose + ATP => 5-Methylthio-5-deoxy-D-ribose 1-phosphate + ADP + H+ in the cytosol. 5-methylthioribose kinase (EC 2.7.1.100), no gene assigned. Rhea 22312, 22313; KEGG R04143; MetaNetX MNXR101760.
- 5-Methylthio-5-deoxy-D-ribose 1-phosphate <=> 5-Methylthio-5-deoxy-D-ribulose 1-phosphate in the cytosol. 5-methylthioribose-1-phosphate isomerase (EC 5.3.1.23), no gene assigned. Rhea 19989, 19990; KEGG R04420; MetaNetX MNXR101759.
- 5-Methylthio-5-deoxy-D-ribulose 1-phosphate => 2,3-diketo-5-methylthio-1-phosphopentane + H2O in the cytosol. 5-Methylthio-5-deoxy-D-ribulose 1-phosphate dehydratase (EC 4.2.1.109), no gene assigned. Rhea 15549, 15550; KEGG R07392; MetaNetX MNXR125830.
- 2 ATP + L-Glutamine + H2O + Bicarbonate => 2 ADP + Carbamoyl phosphate + L-Glutamate + 2 H+ + Phosphate in the cytosol. Carbamoyl-phosphate synthase (glutamine-hydrolysing) (EC 6.3.5.5), encoded by k141_33_335 or k141_33_75 or k141_33_76 or (k141_23_271 and k141_33_76) or (k141_33_75 and k141_33_76). Rhea 18633, 18634; KEGG R00575; MetaNetX MNXR96485.
- 2-Oxoglutarate + L erythro 4 Hydroxyglutamate => 4 Hydroxy 2 oxoglutarate + L-Glutamate in the cytosol. L erythro 4 Hydroxyglutamate2 oxoglutarate aminotransferase (EC 2.6.1.23), encoded by k141_23_305. MetaNetX MNXR97908.
- L 1 Pyrroline 3 hydroxy 5 carboxylate + 2 H+ + Nicotinamide adenine dinucleotide phosphate - reduced <=> Trans 4 Hydroxy L proline + Nicotinamide adenine dinucleotide phosphate in the cytosol. L hydroxyproline reductase  NADP (EC 1.5.1.12, 1.5.1.2), encoded by k141_33_154. KEGG R03293; MetaNetX MNXR100699.
- Trans 4 Hydroxy L proline + Nicotinamide adenine dinucleotide <=> L 1 Pyrroline 3 hydroxy 5 carboxylate + 2 H+ + Nicotinamide adenine dinucleotide - reduced in the cytosol. Trans-4-Hydroxy-L-proline:NAD+ 5-oxidoreductase Arginine and proline metabolism EC:1.5.1.2 (EC 1.5.1.12), encoded by k141_33_154. KEGG R03291; MetaNetX MNXR100698.
- L 1 Pyrroline 3 hydroxy 5 carboxylate + 2 H2O + Nicotinamide adenine dinucleotide => L erythro 4 Hydroxyglutamate + H+ + Nicotinamide adenine dinucleotide - reduced in the cytosol. L-1-pyrroline-3-hydroxy-5-carboxylate dehydrogenase (EC 1.2.1.88, 1.5.1.12), no gene assigned. Rhea 31155, 31156; KEGG R04444; MetaNetX MNXR102616.

Genes: k141_23_436, k141_33_519, k141_33_520, k141_33_521, k141_19_58, k141_33_522, k141_33_515, k141_33_96, k141_33_516, k141_18_32, k141_33_335, k141_33_75, k141_33_76, k141_23_271, k141_23_305, k141_33_484, k141_23_304, k141_33_154, k141_23_333, k141_33_518, k141_23_379